One subsystem of AGORA 1.03 Corynebacterium amycolatum SK46, a genome-scale metabolic model of Corynebacterium amycolatum SK46: 4 reactions and 5 genes.

1. Adenine Phosphoribosyltransferase, EC 2.4.2.7, 2.4.2.8
   Adenine + 5-Phospho-alpha-D-ribose 1-diphosphate → AMP + Diphosphate  (cytosol)
   Genes: g.2252.peg.41

2. Guanine Phosphoribosyltransferase, EC 2.4.2.22, 2.4.2.7, 2.4.2.8
   Guanine + 5-Phospho-alpha-D-ribose 1-diphosphate → GMP + Diphosphate  (cytosol)
   Genes: g.2252.peg.1494 or g.2252.peg.1345

3. Hypoxanthine Phosphoribosyltransferase (Hypoxanthine), EC 2.4.2.8
   Hypoxanthine + 5-Phospho-alpha-D-ribose 1-diphosphate → IMP + Diphosphate  (cytosol)
   Genes: g.2252.peg.1494

4. uracil phosphoribosyltransferase, EC 2.4.2.9
   5-Phospho-alpha-D-ribose 1-diphosphate + uracil → Diphosphate + UMP  (cytosol)
   Genes: (g.2252.peg.1530 or g.2252.peg.763) and g.2252.peg.763

Genes: g.2252.peg.41, g.2252.peg.1494, g.2252.peg.1345, g.2252.peg.1530, g.2252.peg.763

Subsystem: Nucleotide salvage pathway